Organism: Homo sapiens
Category: Metabolic

## Steps
1. NADH + Dihydroxyacetone phosphate + Hydrogen Ion => NAD + Glycerol 3-phosphate; enzyme: Glycerol-3-phosphate dehydrogenase [NAD(+)], cytoplasmic (GPD1)
2. Isodocosanoyl-CoA + Glycerol 3-phosphate => Coenzyme A + LPA(i-22:0/0:0); enzyme: Glycerol-3-phosphate acyltransferase 1, mitochondrial (GPAM)
3. Anteisoheneicosanoyl-CoA + LPA(i-22:0/0:0) => Coenzyme A + PA(i-22:0/a-21:0); enzyme: 1-acyl-sn-glycerol-3-phosphate acyltransferase alpha (AGPAT1)
4. Water + PA(i-22:0/a-21:0) => DG(i-22:0/a-21:0/0:0) + Phosphate; enzyme: Phosphatidate phosphatase LPIN1 (LPIN1)
5. DG(i-22:0/a-21:0/0:0) + Octanoyl-CoA => Coenzyme A + TG(i-22:0/a-21:0/8:0); enzyme: Diacylglycerol O-acyltransferase 1 (DGAT1)

## Linked pathways
Glycolysis via Dihydroxyacetone phosphate

## Proteins
Glycerol-3-phosphate acyltransferase 1, mitochondrial (GPAM, Q9HCL2); Glycerol-3-phosphate dehydrogenase [NAD(+)], cytoplasmic (GPD1, P21695); 1-acyl-sn-glycerol-3-phosphate acyltransferase alpha (AGPAT1, Q99943); Diacylglycerol O-acyltransferase 1 (DGAT1, O75907); Phosphatidate phosphatase LPIN1 (LPIN1, Q14693)

## Metabolites
Anteisoheneicosanoyl-CoA; Coenzyme A; DG(i-22:0/a-21:0/0:0); Dihydroxyacetone phosphate; Glycerol 3-phosphate; Hydrogen Ion; Isodocosanoyl-CoA; LPA(i-22:0/0:0); NAD; NADH; Octanoyl-CoA; PA(i-22:0/a-21:0); Phosphate; TG(i-22:0/a-21:0/8:0); Water

## Description
A triglyceride (TG, triacylglycerol, TAG, or triacylglyceride) is an ester derived from glycerol and three fatty acids. Triglycerides are the main constituents of body fat in humans and other animals, as well as vegetable fat. They are also present in the blood to enable the bidirectional transference of adipose fat and blood glucose from the liver, and are a major component of human skin oils. (Wikipedia) De novo biosynthesis of triglycerides is also known as the phosphatidic acid pathway, and it is mainly associated with the liver and adipose tissue. All membrane-localized enzymes are coloured dark green in the image. First, dihydroxyacetone phosphate (or glycerone phosphate) from glycolysis is used by the cytosolic enzyme glycerol-3-phosphate dehydrogenase [NAD(+)] to synthesize sn-glycerol 3-phosphate. Second, the mitochondrial outer membrane enzyme glycerol-3-phosphate acyltransferase esterifies an acyl-group to the sn-1 position of sn-glycerol 3-phosphate to form 1-acyl-sn-glycerol 3-phosphate (lysophosphatidic acid or LPA). The next three steps are localized to the endoplasmic reticulum membrane. The enzyme 1-acyl-sn-glycerol-3-phosphate acyltransferase converts LPA into phosphatidic acid (1,2-diacyl-sn-glycerol 3-phosphate) by esterifying an acyl-group to the sn-2 position of the glycerol backbone. Next, magnesium-dependent phosphatidate phosphatase catalyzes the conversion of phosphatidic acid into diacylglycerol. Last, the enzyme diacylglycerol O-acyltransferase synthesizes triacylglycerol from diacylglycerol and a fatty acyl-CoA.

## References
PMID 18238778, PMID 21873652, PMID 16214399, PMID 8944226, PMID 24549054, PMID 7772607, PMID 14702039, PMID 17974005

Pathway: De Novo Triacylglycerol Biosynthesis TG(i-22:0/a-21:0/8:0) (SMP0042055, PW042959)